Cardiolipin Biosynthesis CL(10:0/i-14:0/17:0/i-22:0) (SMP0181098, PW182790)

Organism: Homo sapiens
Category: Metabolite Pathway / Metabolic

Description
Cardiolipin (CL) is an important component of the inner mitochondrial membrane where it constitutes about 20% of the total lipid composition. It is essential for the optimal function of numerous enzymes that are involved in mitochondrial energy metabolism (Wikipedia). Cardiolipin biosynthesis occurs mainly in the mitochondria, but there also exists an alternative synthesis route for CDP-diacylglycerol that takes place in the endoplasmic reticulum. This second route may supplement this pathway. All membrane-localized enzymes are coloured dark green in the image. First, dihydroxyacetone phosphate (or glycerone phosphate) from glycolysis is used by the cytosolic enzyme glycerol-3-phosphate dehydrogenase [NAD(+)] to synthesize sn-glycerol 3-phosphate. Second, the mitochondrial outer membrane enzyme glycerol-3-phosphate acyltransferase esterifies an acyl-group to the sn-1 position of sn-glycerol 3-phosphate to form 1-acyl-sn-glycerol 3-phosphate (lysophosphatidic acid or LPA). Third, the enzyme 1-acyl-sn-glycerol-3-phosphate acyltransferase converts LPA into phosphatidic acid (PA or 1,2-diacyl-sn-glycerol 3-phosphate) by esterifying an acyl-group to the sn-2 position of the glycerol backbone. PA is then transferred to the inner mitochondrial membrane to continue cardiolipin synthesis. Fourth, magnesium-dependent phosphatidate cytidylyltransferase catalyzes the conversion of PA into CDP-diacylglycerol. Fifth, CDP-diacylglycerol--glycerol-3-phosphate 3-phosphatidyltransferase synthesizes phosphatidylglycerophosphate (PGP). Sixth, phosphatidylglycerophosphatase and protein-tyrosine phosphatase dephosphorylates PGP to form phosphatidylglycerol (PG). Last, cardiolipin synthase catalyzes the synthesis of cardiolipin by transferring a phosphatidyl group from a second CDP-diacylglycerol to PG. It requires a divalent metal cation cofactor.

References
PMID 16678169, PMID 21173190, PMID 22409430, PMID 18238778, PMID 16460752, PMID 24549054, PMID 7772607, PMID 14702039, PMID 17974005